One subsystem of AGORA2 Escherichia coli DEC2B, a genome-scale metabolic model of Escherichia coli DEC2B, version 2.01: 87 reactions and 78 genes.

reaction | equation | compartment | EC | gene rule | PMID
2,3-Cyclic UMP 3-nucleotidohydrolase | 2,3-cyclic UMP(1-) + Water => 3-UMP(2-) + proton | cytosol | 3.1.4.16 | BC68_RS00595 | -
2,3-Cyclic CMP 3-nucleotidohydrolase | 2,3-Cyclic CMP + Water => 3-cmp + proton | cytosol | 3.1.4.16 | BC68_RS00595 | -
2,3-Cyclic AMP 3-nucleotidohydrolase | 2,3-Cyclic AMP + Water => 3-AMP(2-) + proton | cytosol | 3.1.4.16 | BC68_RS00595 | -
2,3-Cyclic GMP 3-nucleotidohydrolase | 2,3-Cyclic GMP + Water => 3-GMP + proton | cytosol | 3.1.4.16 | BC68_RS00595 | -
Adenylate Kinase | AMP + ATP <=> 2 ADP | cytosol | 2.7.4.3 | 868139.3.557_17.peg | -
Adentylate Kinase (GTP) | AMP + GTP <=> ADP + GDP | cytosol | 2.7.4.10, 2.7.4.4 | 868139.3.557_17.peg | -
Adenylate Cyclase | ATP => 3,5-cyclic AMP(1-) + Diphosphate | cytosol | 4.6.1.1 | (WP_000281693.1 or BC68_RS07020 or BC68_RS03270) or (BC68_RS07020 or BC68_RS03270 or WP_000281693.1) | -
3, 5-Cyclic-Nucleotide Phosphodiesterase | 3,5-cyclic AMP(1-) + Water => AMP + proton | cytosol | 3.1.4.17, 3.1.4.53 | BC68_RS07115 | -
ADPribose Diphosphatase | ADPribose + Water => AMP + 2 proton + alpha-D-Ribose 5-phosphate | cytosol | 3.6.1.13 | WP_000917117.1 or BC68_RS07105 | -
AMP nucleosidase | AMP + Water => Adenine + alpha-D-Ribose 5-phosphate | cytosol | 3.2.2.4 | BC68_RS13095 or WP_001060231.1 | -
adenine deaminase | Adenine + Water + proton => Hypoxanthine + Ammonium | cytosol | 3.5.4.2 | BC68_RS03915 or WP_001065680.1 | -
hypoxanthine dehydrogenase | Water + Hypoxanthine + Nicotinamide adenine dinucleotide => proton + Nicotinamide adenine dinucleotide - reduced + Xanthine | cytosol | 1.17.1.4 | BC68_RS08335 or BC68_RS08330 or BC68_RS08325 | -
Purine-Nucleoside Phosphorylase (Xanthosine) | hydrogenphosphate + xanthosine <=> alpha-D-Ribose 1-phosphate + Xanthine | cytosol | 2.4.2.-, 2.4.2.1 | BC68_RS23010 or BC68_RS10420 or (WP_000224879.1 or WP_000283878.1) | -
Purine-Nucleoside Phosphorylase (Adenosine) | Adenosine + hydrogenphosphate <=> Adenine + alpha-D-Ribose 1-phosphate | cytosol | 2.4.2.1 | BC68_RS23010 or BC68_RS10420 or (WP_000224879.1 or WP_000283878.1) | -
Ap4A hydrolase | P(1),P(4)-bis(5-adenosyl) tetraphosphate(4-) + Water => 2 ADP + 2 proton | cytosol | 3.6.1.41 | BC68_RS22680 | -
3, 5-Bisphosphate Nucleotidase | Water + adenosine 3,5-bismonophosphate(4-) => AMP + hydrogenphosphate | cytosol | 3.1.3.7, 3.1.3.97 | BC68_RS00590 | -
3,5-Cyclic-nucleotide 5-nucleotidohydrolase | 3,5-Cyclic nucleotide + Water <=> Nucleoside 5-phosphate | cytosol | - | BC68_RS07115 | -
ATPcytidine 5-Phosphotransferase | ATP + Cytidine => ADP + CMP + proton | cytosol | 2.7.1.213, 2.7.1.48 | BC68_RS12355 or WP_001295424.1 or (WP_000808354.1 or BC68_RS08580) | -
cytidine kinase (GTP) | Cytidine + GTP => CMP + GDP + proton | cytosol | 2.7.1.213, 2.7.1.48 | BC68_RS12355 or WP_001295424.1 or (BC68_RS08580 or WP_000808354.1) | -
Cytidylate Kinase (CMP) | ATP + CMP <=> ADP + CDP | cytosol | 2.7.4.14, 2.7.4.25 | WP_000125016.1 or BC68_RS18405 | -
adenylate kinase (CTP) | AMP + CTP <=> ADP + CDP | cytosol | - | 868139.3.557_17.peg | -
Nucleoside-Diphosphate Kinase (ATP:CDP) | ATP + CDP <=> ADP + CTP | cytosol | 2.7.4.6 | BC68_RS09870 or WP_000963849.1 | -
dCTP deaminase | CTP + Water + proton => Ammonium + UTP | cytosol | 3.5.4.13 | WP_001234767.1 or BC68_RS12360 | -
CTP Synthase (NH3) | ATP + Ammonium + UTP => ADP + CTP + 2 proton + hydrogenphosphate | cytosol | 6.3.4.2 | BC68_RS08695 or (WP_000207680.1 or BC68_RS06485) | -
ribonucleoside-triphosphate reductase (CTP) | CTP + Reduced thioredoxin => dCTP + Water + Oxidized thioredoxin | cytosol | 1.17.4.2 | BC68_RS00480 | -
adenylate kinase (dCTP) | AMP + dCTP <=> ADP + dCDP | cytosol | - | 868139.3.557_17.peg | -
Cytidylate Kinase (dCMP) | ATP + dCMP <=> ADP + dCDP | cytosol | 2.7.4.13, 2.7.4.14, 2.7.4.25 | WP_000125016.1 or BC68_RS18405 | -
Nucleoside-Diphosphate Kinase (ATP:dCDP) | ATP + dCDP <=> ADP + dCTP | cytosol | 2.7.4.6 | BC68_RS09870 or WP_000963849.1 | -
dCTP deaminase | dCTP + Water + proton => dUTP + Ammonium | cytosol | 3.5.4.13 | BC68_RS12360 or WP_001234767.1 | -
adenylate kinase (dUTP) | AMP + dUTP <=> ADP + dUDP | cytosol | - | 868139.3.557_17.peg | -
Nucleoside-Diphosphate Kinase (ATP:dUDP) | ATP + dUDP <=> ADP + dUTP | cytosol | 2.7.4.6 | BC68_RS09870 or WP_000963849.1 | -
ATP:dUMP Phosphotransferase | ATP + dUMP <=> ADP + dUDP | cytosol | 3.2.1.18 | WP_001295237.1 or BC68_RS04165 or BC68_RS01415 | -
UTPcytidine 5-phosphotransferase | Cytidine + UTP => CMP + proton + UDP | cytosol | 2.7.1.48 | BC68_RS12355 or WP_001295424.1 or (BC68_RS08580 or WP_000808354.1) | -
Nucleoside-Diphosphate Kinase (ATP:UDP) | ATP + UDP <=> ADP + UTP | cytosol | 2.7.4.6 | 868139.3.3020_16.peg | -
ribonucleoside-triphosphate reductase (UTP) | Reduced thioredoxin + UTP => dUTP + Water + Oxidized thioredoxin | cytosol | 1.17.4.2 | BC68_RS00480 | -
Uridine triphosphate:AMP phosphotransferase | AMP + UTP <=> ADP + UDP | cytosol | 2.7.4.10 | 868139.3.557_17.peg | -
Ribonucleoside-Diphosphate Reductase (CDP) | CDP + Reduced thioredoxin => dCDP + Water + Oxidized thioredoxin | cytosol | 1.17.4.1 | BC68_RS11160 or (BC68_RS09235 and BC68_RS09230 and BC68_RS09240) or BC68_RS11165 | -
Deoxyguanylate Kinase (dGMP:ATP) | ATP + dGMP <=> ADP + dGDP | cytosol | 2.7.4.12, 2.7.4.13, 2.7.4.8 | (BC68_RS04165 or BC68_RS01415 or WP_001295237.1) or (WP_001295237.1 or BC68_RS04165 or BC68_RS01415) | -
adenylate kinase (dGTP) | AMP + dGTP <=> ADP + dGDP | cytosol | - | 868139.3.557_17.peg | -
Nucleoside-Diphosphate Kinase (ATP:dGDP) | ATP + dGDP <=> ADP + dGTP | cytosol | 2.7.4.6 | BC68_RS09870 or WP_000963849.1 | -
Nucleoside triphosphate tripolyhydrolase | dGTP + Water => Deoxyguanosine + triphosphate(5-) | cytosol | 3.1.5.1 | WP_000271620.1 | -
adenylate kinase (Inorganic triphosphate) | AMP + triphosphate(5-) <=> ADP + Diphosphate | cytosol | 2.7.4.3 | BC68_RS20810 or WP_001313630.1 | -
Deoxyuridine Kinase (ATP:Deoxyuridine) | ATP + Deoxyuridine => ADP + dUMP + proton | cytosol | 2.7.1.145, 2.7.1.21 | (WP_000068076.1 or BC68_RS16595) or WP_001173653.1 | -
Thymidylate Synthase | dUMP + 5,10-Methylenetetrahydrofolate => 7,8-Dihydrofolate + dTMP | cytosol | 2.1.1.45 | 868139.3.3332_20.peg or 868139.3.4915_20.peg | -
DTMP Kinase | ATP + dTMP => ADP + dTDP | cytosol | 2.7.4.12, 2.7.4.13, 2.7.4.9 | WP_001257002.1 or BC68_RS17445 | -
adenylate kinase (dTTP) | AMP + dTTP <=> ADP + dTDP | cytosol | - | 868139.3.557_17.peg | -
Nucleoside-Diphosphate Kinase (ATP:dTDP) | ATP + dTDP <=> ADP + dTTP | cytosol | 2.7.4.6 | BC68_RS09870 or WP_000963849.1 | -
Deoxyuridine Phosphorylase | Deoxyuridine + hydrogenphosphate <=> 2-Deoxy-D-ribose 1-phosphate + uracil | cytosol | 2.4.2.1, 2.4.2.2, 2.4.2.3, 2.4.2.4 | BC68_RS23010 or (WP_000283878.1 or WP_000224879.1) | -
guanosine-5-triphosphate,3-diphosphate diphosphatase | Guanosine 3-diphosphate 5-triphosphate + Water => proton + hydrogenphosphate + Guanosine 3,5-bis(diphosphate) | cytosol | 3.6.1.40 | WP_001314257.1 or BC68_RS03410 | -
guanosine-3,5-bis(diphosphate) 3-diphosphatase | Water + Guanosine 3,5-bis(diphosphate) => GDP + Diphosphate | cytosol | 3.1.7.2 | BC68_RS08675 or BC68_RS04155 | -
GTP:GTP guanylyltransferase | 2 GTP + proton <=> Bis(5-guanosyl) tetraphosphate/GppppG + Diphosphate | cytosol | - | WP_000111472.1 | -
Inosine hydrolase | Water + Inosine => Hypoxanthine + D-ribose | cytosol | 3.2.2.8 | BC68_RS11510 or BC68_RS22795 | -
Nucleoside-Diphosphate Kinase (ATP:GDP) | ATP + GDP <=> ADP + GTP | cytosol | 2.7.4.6 | BC68_RS09870 or WP_000963849.1 | -
Nucleoside-Diphosphate Kinase (ATP:DIDP) | ATP + dIDP <=> ADP + dITP(4-) | cytosol | 2.7.4.6 | WP_000963849.1 | -
ATP:nucleoside-phosphate phosphotransferase | ATP + Nucleoside phosphate <=> ADP + Nucleoside diphosphate | cytosol | - | BC68_RS04165 or BC68_RS01415 or WP_001295237.1 | -
5-Nucleotidase (dAMP) | dAMP(2-) + Water => 2-deoxyadenosine + hydrogenphosphate | cytosol | 3.1.3.5, 3.1.3.89 | BC68_RS02490 or BC68_RS20780 or BC68_RS02475 or BC68_RS02485 | -
Deoxyadenosine Deaminase | 2-deoxyadenosine + Water + proton => Deoxyinosine + Ammonium | cytosol | 3.5.4.4 | BC68_RS15010 or WP_000567515.1 | -
5-Nucleotidase (AMP) | AMP + Water => Adenosine + hydrogenphosphate | cytosol | 3.1.3.5 | BC68_RS02490 or BC68_RS02485 or BC68_RS20780 or BC68_RS02475 | -
Adenosine Kinase | Adenosine + ATP => ADP + AMP + proton | cytosol | 2.7.1.20, 2.7.1.74 | WP_001269526.1 or BC68_RS22415 | -
5-Nucleotidase (dGMP) | dGMP + Water => Deoxyguanosine + hydrogenphosphate | cytosol | 3.1.3.5, 3.1.3.89 | BC68_RS02475 or BC68_RS20780 or BC68_RS02485 or BC68_RS02490 | -
3, 5-Cyclic-Nucleotide Phosphodiesterase | 3,5-cyclic GMP(1-) + Water => GMP + proton | cytosol | 3.1.4.17, 3.1.4.35 | BC68_RS07115 | -
Guanylate Kinase (GMP:ATP) | ATP + GMP <=> ADP + GDP | cytosol | 2.7.4.8 | (WP_001295237.1 or BC68_RS04165 or BC68_RS01415) or (BC68_RS01415 or BC68_RS04165 or WP_001295237.1) | -
guanylate kinase (GMPdATP) | dATP + GMP <=> dADP + GDP | cytosol | 2.7.4.8 | WP_001295237.1 or BC68_RS01415 or BC68_RS04165 | -
adenylate kinase (dATP) | AMP + dATP <=> ADP + dADP | cytosol | - | 868139.3.557_17.peg | -
Nucleoside-Diphosphate Kinase (ATP:dADP) | ATP + dADP <=> ADP + dATP | cytosol | 2.7.4.6 | BC68_RS09870 or WP_000963849.1 | -
ATP:AMP Phosphotransferase Ec:2.7.4.11 | ATP + dAMP(2-) <=> ADP + dADP | cytosol | 2.7.4.11 | BC68_RS20810 or WP_001313630.1 | -
GMP Reductase | GMP + 2 proton + Nicotinamide adenine dinucleotide phosphate - reduced => IMP + Nicotinamide adenine dinucleotide phosphate + Ammonium | cytosol | 1.7.1.7 | 868139.3.206.peg | -
Adenylosuccinate Synthase | L-aspartate + GTP + IMP => N6-(1,2-Dicarboxyethyl)-AMP + GDP + 2 proton + hydrogenphosphate | cytosol | 6.3.4.4 | 868139.3.4967.peg | -
IMP Dehydrogenase | Water + IMP + Nicotinamide adenine dinucleotide => proton + Nicotinamide adenine dinucleotide - reduced + Xanthosine 5-phosphate | cytosol | 1.1.1.205 | 868139.3.3005_19.peg | -
GMP Synthase | ATP + L-glutamine + Water + Xanthosine 5-phosphate => AMP + L-glutamate + GMP + 2 proton + Diphosphate | cytosol | 6.3.5.2 | 868139.3.3006_17.peg | -
5-Nucleotidase (GMP) | GMP + Water => Guanosine + hydrogenphosphate | cytosol | 3.1.3.5 | BC68_RS02490 or BC68_RS02475 or BC68_RS20780 or BC68_RS02485 | -
Guanosine ribohydrolase | Guanosine + Water => Guanine + D-ribose | cytosol | 3.2.2.1 | BC68_RS11510 or BC68_RS22795 | -
guanosine kinase | ATP + Guanosine => ADP + GMP + proton | cytosol | 2.7.1.73 | BC68_RS20795 | -
Guanosine Aminohydrolase | Guanosine + Water + proton <=> Ammonium + xanthosine | cytosol | 3.5.4.15 | BC68_RS12555 | -
Xanthosine hydrolase | Water + xanthosine => D-ribose + Xanthine | cytosol | 3.2.2.8 | BC68_RS11510 or BC68_RS22795 | -
5-Nucleotidase (XMP) | Water + Xanthosine 5-phosphate => hydrogenphosphate + xanthosine | cytosol | 3.1.3.5 | BC68_RS20780 or BC68_RS02475 or BC68_RS02485 or BC68_RS02490 | -
Ribonucleoside-Diphosphate Reductase (ADP) | ADP + Reduced thioredoxin => dADP + Water + Oxidized thioredoxin | cytosol | 1.17.4.1 | BC68_RS11160 or (BC68_RS09235 and BC68_RS09240 and BC68_RS09230) or BC68_RS11165 | -
Ribonucleoside-Diphosphate Reductase (GDP) | GDP + Reduced thioredoxin => dGDP + Water + Oxidized thioredoxin | cytosol | 1.17.4.1 | BC68_RS11160 or (BC68_RS09230 and BC68_RS09240 and BC68_RS09235) or BC68_RS11165 | -
Ribonucleoside-Diphosphate Reductase (UDP) | Reduced thioredoxin + UDP => dUDP + Water + Oxidized thioredoxin | cytosol | 1.17.4.1 | BC68_RS11160 or (BC68_RS09235 and BC68_RS09240 and BC68_RS09230) or BC68_RS11165 | -
ribonucleoside-triphosphate reductase (ATP) | ATP + Reduced thioredoxin => dATP + Water + Oxidized thioredoxin | cytosol | 1.17.4.2 | BC68_RS00480 | -
ribonucleoside-triphosphate reductase (GTP) | GTP + Reduced thioredoxin => dGTP + Water + Oxidized thioredoxin | cytosol | 1.17.4.2 | BC68_RS00480 | -
Sulfate Adenylyltransferase | ATP + proton + sulfate => 5-adenylyl sulfate(2-) + Diphosphate | cytosol | 2.7.7.4 | 868139.3.3249_9.peg or 868139.3.3250_10.peg | -
Adenylyl-Sulfate Kinase | 5-adenylyl sulfate(2-) + ATP => ADP + proton + Phosphoadenosine phosphosulfate | cytosol | 2.7.1.25 | 868139.3.3248.peg | -
Thymidine Kinase (ATP:Thymidine) | ATP + Thymidine => ADP + dTMP + proton | cytosol | 2.7.1.145, 2.7.1.21 | (BC68_RS16595 or WP_000068076.1) or WP_001173653.1 | -
UMP Kinase | ATP + UMP <=> ADP + UDP | cytosol | 2.7.4.14, 2.7.4.22, 2.7.4.4 | (WP_001313630.1 or BC68_RS20810) or (BC68_RS04165 or BC68_RS01415 or WP_001295237.1) | -
ITPcytidine 5-phosphotransferase | Cytidine + ITP(3-) => CMP + proton + IDP(3-) | cytosol | 2.7.4.14 | (BC68_RS18405 or WP_000125016.1) or (BC68_RS08580 or WP_000808354.1) | -
Nucleoside-Diphosphate Kinase (ATP:IDP) | ATP + IDP(3-) <=> ADP + ITP(3-) | cytosol | 2.7.4.6 | BC68_RS09870 or WP_000963849.1 | -

Subsystem: Nucleotide interconversion